Generated by homology with MetaCyc database (JunGeng/Microbiota-D3): glycerol degradation to butanol
Organism: Blautia hansenii DSM 20583
6 reactions and 7 genes.

1. glyceraldehyde-3-phosphate dehydrogenase;NAD-dependent glyceraldehyde-3-phosphate dehydrogenase;NAD+-dependent glyceraldehyde-3-phosphate dehydrogenase;glyceraldehyde 3-phosphate dehydrogenase, EC 1.2.1.12
   D-glyceraldehyde 3-phosphate + NAD+ + phosphate ⇌ 3-phospho-D-glyceroyl-phosphate + NADH + H+  (system)
   Genes: gap

2. phosphoglycerate kinase;3-phosphoglycerate kinase, EC 2.7.2.3
   ATP + 3-phospho-D-glycerate ⇌ ADP + 3-phospho-D-glyceroyl-phosphate  (system)
   Genes: CGC63_RS10510

3. 2,3-bisphosphoglycerate-independent phosphoglycerate mutase;2,3-bisphosphoglycerate-dependent phosphoglycerate mutase;cofactor-independent phosphoglycerate mutase, EC 5.4.2.12
   2-phospho-D-glycerate ⇌ 3-phospho-D-glycerate  (system)
   Genes: CGC63_RS13520 or gpmI

4. enolase;phosphoglycerate enolase;phosphopyruvate hydratase, EC 4.2.1.11
   2-phospho-D-glycerate ⇌ phosphoenolpyruvate + H2O  (system)
   Genes: eno

5. pyruvate kinase, EC 2.7.1.40
   ADP + phosphoenolpyruvate + H+ → ATP + pyruvate  (system)
   Genes: pyk

6. triose phosphate isomerase;D-glyceraldehyde-3-phosphate aldose-ketose-isomerase;triosephosphate isomerase;triose-phosphate isomerase, EC 5.3.1.1
   D-glyceraldehyde 3-phosphate ⇌ glycerone phosphate  (system)
   Genes: CGC63_RS10510 or tpiA

Genes: gap, CGC63_RS13520, gpmI, eno, CGC63_RS10510, tpiA, pyk